One subsystem of Path2Models BMID000000141563, a genome-scale metabolic model of Rhodospirillum centenum (strain ATCC 51521 / SW): 4 reactions and 3 genes.
The model assigns no subsystems; reactions are grouped by the KEGG pathway of their KEGG reaction, so a group may be only a fragment of its pathway. Arrows are two-way because the pipeline did not curate directions.

reaction | equation | compartment | EC | gene rule | PMID
R08034 | 2,4-Diamino-6-nitrotoluene <-> 2,4-Diamino-6-hydroxylaminotoluene | intracellular | 1.12.7.2, 1.12.99.6, 1.2.7.1, 1.2.7.4, 1.2.99.2, 2.1.1.245 | RC1_1074 or RC1_1076 | -
R08042 | H2O + 2-hydroxylamino-4,6-dinitrotoluene + 2 NAD(+) <-> 2 H(+) + 2 NADH(2-) + 2,4,6-trinitrotoluene | intracellular | 1.-.-.- | RC1_2701 | -
R08017 | 2 H(+) + 2 NADH(2-) + 2,4,6-trinitrotoluene <-> 4-hydroxylamino-2,6-dinitrotoluene + H2O + 2 NAD(+) | intracellular | 1.-.-.- | RC1_2701 | -
R08014 | 2 H(+) + 2,4,6-trinitrotoluene + 2 NADPH <-> 4-hydroxylamino-2,6-dinitrotoluene + H2O + 2 NADP(+) | intracellular | 1.-.-.-, 1.7.1.- | RC1_2701 | -

Subsystem: Nitrotoluene degradation